One subsystem of iJN678 (mtefagh/sparseQFCA.jl), a genome-scale metabolic model of an organism or community that the file does not name: 5 reactions and 15 genes.
The model file names no subsystems; reactions are grouped by the subsystem or pathway that their identifiers have in BiGG, VMH, KEGG or MetaCyc, so a group may be only a fragment of its pathway.

- 5,10-Methylenetetrahydrofolate + NAD+ -> 5,10-Methenyltetrahydrofolate + NADH in the cytosol. Methylenetetrahydrofolate dehydrogenase  NAD (EC 1.5.1.15), encoded by fabG.
- 2 H+ + 5,10-Methylenetetrahydrofolate + NADH -> 5-Methyltetrahydrofolate + NAD+ in the cytosol. 5,10-methylenetetrahydrofolate reductase (NADH) (EC 1.5.1.20), no gene assigned.
- 5,10-Methylenetetrahydrofolate + NADP+ -> 5,10-Methenyltetrahydrofolate + NADPH in the cytosol. Methylenetetrahydrofolate dehydrogenase (NADP) (EC 1.5.1.5), encoded by folD.
- 10-Formyltetrahydrofolate [cytosol] + 1.31089 2-Hydroxy-3-oxopropanoate [cytosol] + 1.09296e-15 ATP C10H12N5O13P3 [cytosol] + 35.9671 H2O [cytosol] + 62.6036 H+ [cytosol] + 1.31089 NADH [cytosol] + 0.451689 5-Phospho-alpha-D-ribose 1-diphosphate [cytosol] + 1.9104 D-Ribulose 1,5-bisphosphate [cytosol] + 0.451689 Uracil [cytosol] + 33.0567 Urea CH4N2O [cytosol] + 1.09296e-15 Zinc [cytosol] -> 3.8208 3-Phospho-D-glycerate [cytosol] + 1.09296e-15 ADP C10H12N5O10P2 [cytosol] + 31.1463 CO2 [cytosol] + Formate [cytosol] + 1.31089 (R)-Glycerate [cytosol] + 1.31089 NAD+ [cytosol] + 66.1135 Ammonium [cytosol] + 1.09296e-15 Phosphate [cytosol] + 0.451689 Diphosphate [cytosol] + 5,6,7,8-Tetrahydrofolate [cytosol] + 0.451689 UMP C9H11N2O9P [cytosol] + 1.09296e-15 Zinc [periplasm]. Formyltetrahydrofolate deformylase (EC 3.5.1.10), encoded by purU and rbcL and rbcS and mmsB and upp and ureA and ureB and ureC and ureD and ureE and ureF and ureG and slr0798.
- 2.4237 2-Hydroxy-3-oxopropanoate [cytosol] + ATP C10H12N5O13P3 [cytosol] + Formate [cytosol] + 90.3215 H2O [cytosol] + 183.067 H+ [cytosol] + 2.4237 NADH [cytosol] + 1.33227e-15 5-Phospho-alpha-D-ribose 1-diphosphate [cytosol] + 1.77636e-15 D-Ribulose 1,5-bisphosphate [cytosol] + 5,6,7,8-Tetrahydrofolate [cytosol] + 1.33227e-15 Uracil [cytosol] + 90.3215 Urea CH4N2O [cytosol] + 1.92987e-16 Zinc [cytosol] -> 10-Formyltetrahydrofolate [cytosol] + 3.55271e-15 3-Phospho-D-glycerate [cytosol] + ADP C10H12N5O10P2 [cytosol] + 90.3215 CO2 [cytosol] + 2.4237 (R)-Glycerate [cytosol] + 2.4237 NAD+ [cytosol] + 180.643 Ammonium [cytosol] + Phosphate [cytosol] + 1.33227e-15 Diphosphate [cytosol] + 1.33227e-15 UMP C9H11N2O9P [cytosol] + 1.92987e-16 Zinc [periplasm]. Formate-tetrahydrofolate ligase (EC 6.3.4.3), encoded by rbcL and rbcS and mmsB and upp and ureA and ureB and ureC and ureD and ureE and ureF and ureG and slr0798.

Genes: fabG, purU, rbcL, rbcS, mmsB, upp, ureA, ureB, ureC, ureD, ureE, ureF, ureG, slr0798, folD

Subsystem: Folate Metabolism